AGORA2 Escherichia coli O157 H7 str EC4009: Folate metabolism
Organism: Escherichia coli O157 H7 str EC4009
24 reactions and 19 genes.

- chorismate + L-glutamine -> 4-amino-4-deoxychorismate + L-glutamate in the cytosol. 4-amino-4-deoxychorismate synthase (EC 2.6.1.85), encoded by 702430.3.1431_22.peg or 702430.3.1685_21.peg.
- 4-amino-4-deoxychorismate -> 4-Aminobenzoate + H+ + Pyruvate in the cytosol. 4-aminobenzoate synthase (EC 4.1.3.38), encoded by 702430.3.4632.peg.
- 2-Amino-4-hydroxy-6-hydroxymethyl-7,8-dihydropteridine + 4-Aminobenzoate -> Dihydropteroate + H2O in the cytosol. dihydropteroate synthase (EC 2.5.1.15), encoded by EC4009_RS0105890.
- ATP + Dihydropteroate + L-glutamate -> ADP + 7,8-Dihydrofolate + H+ + phosphate in the cytosol. dihydrofolate synthase (EC 6.3.2.12), encoded by 702430.3.5015_11_19.peg.
- 7,8-Dihydrofolate + NADP+ <-> Folate + NADPH in the cytosol. dihydrofolate reductase (EC 1.5.1.3), encoded by EC4009_RS0120955 or EC4009_RS0115930.
- 7,8-Dihydrofolate + H+ + NADPH <-> NADP+ + 5,6,7,8-Tetrahydrofolate in the cytosol. Dihydrofolate Reductase (EC 1.5.1.3), encoded by 702430.3.3151_12.peg.
- ATP + L-glutamate + 5,6,7,8-Tetrahydrofolate -> ADP + H+ + phosphate + Tetrahydrofolyl-[Glu](2) in the cytosol. TetrahydrofolateL-glutamate gamma-ligase (ADP-forming) (EC 6.3.2.17), encoded by 702430.3.5015_11_19.peg.
- 2-Amino-4-hydroxy-6-hydroxymethyl-7,8-dihydropteridine diphosphate + 4-Aminobenzoate -> Dihydropteroate + Diphosphate in the cytosol. dihydropteroate synthase (EC 2.5.1.15), encoded by 702430.3.1159.peg.
- 10-Formyltetrahydrofolate + ATP + 4 L-glutamate -> 10-formyltetrahydrofolate-[Glu](5) + ADP + 3 H2O + H+ + phosphate in the cytosol. Folylpolyglutamate Synthetase (10Fthf) (EC 6.3.2.17), encoded by EC4009_RS0125215 and EC4009_RS0125215.
- 7,8-dihydroneopterin 3-triphosphate(4-) + 3 H2O -> Dihydroneopterin + 2 H+ + 3 phosphate in the cytosol. alkaline phosphatase (Dihydroneopterin) (EC 3.1.3.1), encoded by EC4009_RS0110385.
- Dihydroneopterin -> 2-Amino-4-hydroxy-6-hydroxymethyl-7,8-dihydropteridine + glycolaldehyde in the cytosol. dihydroneopterin aldolase (EC 4.1.2.25), encoded by 702430.3.1039_7.peg.
- 2-Amino-4-hydroxy-6-hydroxymethyl-7,8-dihydropteridine + ATP -> 2-Amino-4-hydroxy-6-hydroxymethyl-7,8-dihydropteridine diphosphate + AMP + H+ in the cytosol. 2-amino-4-hydroxy-6-hydroxymethyldihydropteridine diphosphokinase (EC 2.7.6.3), encoded by 702430.3.3057.peg.
- meso-2,6-Diaminoheptanedioate + H2O + NADP+ <-> H+ + L-2-Amino-6-oxopimelate + NADPH + Ammonium in the cytosol. Meso-diaminopimelate D-dehydrogenase (EC 1.4.1.16), encoded by 702430.3.3945.peg.
- 7,8-dihydroneopterin 3-triphosphate(4-) + H2O -> Dihydroneopterin monophosphate + H+ + Diphosphate in the cytosol. Dihydroneopterin triphosphate pyrophosphatase (EC 3.6.1.-), no gene assigned.
- Dihydroneopterin monophosphate + H2O -> Dihydroneopterin + phosphate in the cytosol. Dihydroneopterin monophosphate dephosphorylase (EC 3.6.1.-), no gene assigned.
- 5-formyltetrahydrofolate(2-) + ATP -> ADP + 5,10-Methenyltetrahydrofolate + phosphate in the cytosol. 5-Formethyltetrahydrofolate Cyclo-Ligase (EC 6.3.3.2), encoded by EC4009_RS0119455.
- H2O + 5,10-Methenyltetrahydrofolate <-> 10-Formyltetrahydrofolate + H+ in the cytosol. Methenyltetrahydrofolate Cyclohydrolase (EC 3.5.4.9), encoded by EC4009_RS0114770 and EC4009_RS0114770.
- 10-Formyltetrahydrofolate + H2O -> Formate + H+ + 5,6,7,8-Tetrahydrofolate in the cytosol. formyltetrahydrofolate deformylase (EC 3.5.1.10), encoded by EC4009_RS0103995.
- 5,10-Methylenetetrahydrofolate + NADP+ <-> 5,10-Methenyltetrahydrofolate + NADPH in the cytosol. Methylenetetrahydrofolate Dehydrogenase (NADP) (EC 1.5.1.5), encoded by EC4009_RS0114770 and EC4009_RS0114770.
- 5-Methyltetrahydrofolate + NADP+ <-> 2 H+ + 5,10-Methylenetetrahydrofolate + NADPH in the cytosol. methylenetetrahydrofolate reductase NADPH2 (EC 1.5.1.20), encoded by EC4009_RS0111620.
- GTP + H2O -> Formamidopyrimidine nucleoside triphosphate in the cytosol. GTP 7, 8-8, 9-Dihydrolase (EC 3.5.4.16), encoded by EC4009_RS0122575.
- Formamidopyrimidine nucleoside triphosphate + H2O -> 2,5-Diaminopyrimidine nucleoside triphosphate + Formate + H+ in the cytosol. Formamidopyrimidine Nucleoside Triphosphate 7, 8-8, 9-Dihydrolase (EC 3.5.4.16), encoded by EC4009_RS0122575.
- 2,5-Diaminopyrimidine nucleoside triphosphate -> 2,5-Diamino-6-(5-triphosphoryl-3,4-trihydroxy-2-oxopentyl)- amino-4-oxopyrimidine in the cytosol. GTP 7, 8-8, 9-Dihydrolase (EC 3.5.4.16), encoded by EC4009_RS0122575.
- 7,8-dihydroneopterin 3-triphosphate(4-) + H2O -> 2,5-Diamino-6-(5-triphosphoryl-3,4-trihydroxy-2-oxopentyl)- amino-4-oxopyrimidine in the cytosol. 2-Amino-4-Hydroxy-6- (Erythro-1, 2, 3-Trihydroxypropyl) Dihydropteridine Triphosphate 7, 8-8, 9-Dihydrolase (EC 3.5.4.16), encoded by EC4009_RS0122575.

Genes: 702430.3.4632.peg, 702430.3.1431_22.peg, 702430.3.1685_21.peg, EC4009_RS0110385, 702430.3.3945.peg, EC4009_RS0120955, EC4009_RS0115930, 702430.3.3151_12.peg, 702430.3.5015_11_19.peg, 702430.3.1039_7.peg, EC4009_RS0105890, 702430.3.1159.peg, EC4009_RS0125215, EC4009_RS0119455, EC4009_RS0103995, 702430.3.3057.peg, EC4009_RS0111620, EC4009_RS0114770, EC4009_RS0122575